# Exopolysaccharide biosynthesis - Salmonella enterica subsp. enterica serovar Typhimurium ST4/74
KEGG pathway seb00543
Organism: Salmonella enterica subsp. enterica serovar Typhimurium ST4/74 (Prokaryotes > Bacteria > Enterobacteria > Salmonella)
The steps and any description are KEGG's general ones. This genome's genes are matched to them by orthology.
Class: Metabolism > Glycan biosynthesis and metabolism

Extracellular polysaccharides or exopolysaccharides (EPS) are diverse macromolecules synthesized by microorganisms and secreted into the surrounding environment. Major parts of biofilms for bacterial communities are formed by exopolysaccharides, such as colonic acid, alginate, Psl polysaccharide, poly-N-acetyl-glucosamine and vibrio polysaccharide. Other examples of EPSs include amylovoran and stewartan in plant-pathogenic bacteria, as well as industrially used xanthan.

Genes:
wcaJ (STM474_2188): putative UDP-glucose lipid carrier transferase [K03606; EC 2.7.8.31]
wcaI (STM474_2191): glycosyl transferase [K03208]
wcaF (STM474_2195): putative colanic acid biosynthesis acetyltransferase WcaF [K03818; EC 2.3.1.-]
wcaE (STM474_2196): putative glycosyl transferase [K13683; EC 2.4.-.-]
wcaC (STM474_2198): glycosyl transferase [K13684; EC 2.4.-.-]
wcaB (STM474_2199): putative colanic acid biosynthesis acetyltransferase WcaB [K03819; EC 2.3.1.-]
wcaA (STM474_2200): putative glycosyl transferase [K25875]
wcaL (STM474_2185): putative glycosyl transferase [K16703; EC 2.4.-.-]
wcaK (STM474_2186): putative pyruvyl transferase [K16710]
rfe (STM474_4096): undecaprenyl-phosphate N-acetylglucosaminyltransferase [K02851; EC 2.7.8.33, 2.7.8.35]
wecG (STM474_4107): putative UDP-N-acetyl-D-mannosaminuronic acid transferase [K02852; EC 2.4.1.180]
STM474_4105: 4-alpha-L-fucosyltransferase [K12582; EC 2.4.1.325]
cysE (STM474_3872): serine acetyltransferase [K00640; EC 2.3.1.30]
